Cardiolipin Biosynthesis CL(14:0/15:1(11Z)/15:1(11Z)/16:1(9Z)) (PW008783)

Organism: Saccharomyces cerevisiae S288C
Source: YMDB

Proteins
Probable 1-acyl-sn-glycerol-3-phosphate acyltransferase (SLC1, YDL052C, P33333); Glycerol-3-phosphate O-acyltransferase 1 (GPT1, YBL011W, P32784); Glycerol-3-phosphate O-acyltransferase 2 (GPT2, YKR067W, P36148); Lysophospholipid acyltransferase (ALE1, YOR175C, Q08548); CDP-diacylglycerol--glycerol-3-phosphate 3-phosphatidyltransferase (PGS1, YCL004W, P25578); Phosphatidate cytidylyltransferase (CDS1, YBR029C, P38221); Cardiolipin synthase (CRD1, YDL142C, Q07560); Lipase 5 (TGL5, YOR081C, Q12043); Lipase 4 (TGL4, YKR089C, P36165); Phosphatidylglycerophosphatase GEP4, mitochondrial (GEP4, YHR100C, P38812); Taz1p (N1NWI7); Cld1p (N1P9W4); Mitochondrial distribution and morphology protein 35 (MDM35, YKL053C-A, O60200); Mitochondrial distribution and morphology protein 10 (MDM10, YAL010C, P18409); Maintenance of mitochondrial morphology protein 1 (MMM1, YLL006W, P41800); Mitochondrial distribution and morphology protein 34 (MDM34, YGL219C, P53083); Phosphatidate cytidylyltransferase, mitochondrial (TAM41, YGR046W, P53230); Protein UPS1, mitochondrial (UPS1, YLR193C, Q05776); Lysophosphatidic acid:oleoyl-CoA acyltransferase 1 (LOA1, YPR139C, Q06508); Mitochondrial distribution and morphology protein 12 (MDM12, YOL009C, Q92328)

Metabolites
Coenzyme A; Glycerol 3-phosphate; Pyrophosphate; LPA(16:0/0:0); Cytidine triphosphate; Palmityl-CoA; Dihydroxyacetone phosphate; Cytidine monophosphate; NADPH; NADP; hexadec-2-enoyl-CoA; palmitoyl-CoA; hydron; water; phosphate; PA(16:0/16:1(9Z)); CL(14:0/15:1(11Z)/15:1(11Z)/16:1(9Z)); 1-MLCL(0:0/16:0/16:0/16:0); 2-MLCL(16:0/16:0/16:0/0:0); CDP-DG(14:0/15:1(11Z)); CDP-DG(15:1(11Z)/16:1(9Z)); PA(14:0/15:1(11Z)); PGP(16:0/16:0); PG(16:0/16:0); Glycerone phosphate

Reactions of these enzymes among the pathway's metabolites
1. PA(14:0/15:1(11Z)) + Hydrogen Ion + Cytidine triphosphate => Pyrophosphate + CDP-DG(14:0/15:1(11Z)); enzyme: Phosphatidate cytidylyltransferase (CDS1), Phosphatidate cytidylyltransferase, mitochondrial (TAM41)
2. CDP-DG(14:0/15:1(11Z)) + Glycerol 3-phosphate => PGP(16:0/16:0) + Hydrogen Ion + Cytidine monophosphate; enzyme: CDP-diacylglycerol--glycerol-3-phosphate 3-phosphatidyltransferase (PGS1)
3. PGP(16:0/16:0) + water => phosphate + PG(16:0/16:0); enzyme: Phosphatidylglycerophosphatase GEP4, mitochondrial (GEP4)
4. PG(16:0/16:0) + CDP-DG(15:1(11Z)/16:1(9Z)) => Cytidine monophosphate + Hydrogen Ion + CL(14:0/15:1(11Z)/15:1(11Z)/16:1(9Z)); enzyme: Cardiolipin synthase (CRD1)
5. CL(14:0/15:1(11Z)/15:1(11Z)/16:1(9Z)) => 1-MLCL(0:0/16:0/16:0/16:0); enzyme: Cld1p (N1P9W4)
6. 2-MLCL(16:0/16:0/16:0/0:0) => CL(14:0/15:1(11Z)/15:1(11Z)/16:1(9Z)); enzyme: Taz1p (N1NWI7)